The Consensus Genome-Scale Metabolic Model of Yeast (hongzhonglu/digital_cell_course): Folate biosynthesis
Organism: Saccharomyces cerevisiae S288C
10 reactions and 8 genes.

1. 4-amino-4-deoxychorismate synthase (r_0066), EC 2.6.1.85
   chorismate + L-glutamine -> 4-amino-4-deoxychorismate + L-glutamate  (cytoplasm)
   Genes: ABZ1 [YNR033W]
   KEGG R01716; MetaNetX MNXR95440

2. 4-aminobenzoate synthase (r_0067), EC 4.1.3.38
   4-amino-4-deoxychorismate -> 4-aminobenzoate + H+ + pyruvate  (cytoplasm)
   Genes: ABZ2 [YMR289W]
   KEGG R05553; MetaNetX MNXR95436

3. dihydrofolate synthase (r_0346), EC 6.3.2.12
   7,8-dihydropteroate + ATP + L-glutamate -> ADP + dihydrofolic acid + H+ + phosphate  (cytoplasm)
   Genes: FOL3 [YMR113W]
   Evidence: PMID 11731153
   KEGG R02237; MetaNetX MNXR140043
   Note: MetaNetX ID curated (PR #220)

4. dihydrofolate reductase (r_0344), EC 1.5.1.3
   dihydrofolic acid + H+ + NADPH -> NADP(+) + THF  (cytoplasm)
   Genes: DFR1 [YOR236W]
   KEGG R00939; MetaNetX MNXR97401

5. dihydroneopterin aldolase (r_0347), EC 2.5.1.15, 2.7.6.3, 4.1.2.25
   7,8-dihydroneopterin -> 2-amino-6-(hydroxymethyl)-7,8-dihydropteridin-4-ol + glycolaldehyde  (mitochondrion)
   Genes: FOL1 [YNL256W]
   KEGG R03504; MetaNetX MNXR97415

6. dihydropteroate synthase (r_0350), EC 2.5.1.15, 2.7.6.3, 4.1.2.25
   2-amino-6-(hydroxymethyl)-7,8-dihydropteridin-4-ol + 4-aminobenzoate -> 7,8-dihydropteroate + H2O  (mitochondrion)
   Genes: FOL1 [YNL256W]
   KEGG R03066; MetaNetX MNXR140386
   Note: MetaNetX ID curated (PR #220)

7. GTP cyclohydrolase I (r_0524), EC 3.5.4.16
   GTP + H2O -> 7,8-dihydroneopterin 3'-triphosphate + formate + H+  (cytoplasm)
   Genes: FOL2 [YGR267C]
   KEGG R00424; MetaNetX MNXR100453

8. dihydroneopterin triphosphate pyrophosphatase (r_1744)
   7,8-dihydroneopterin 3'-triphosphate + H2O -> 7,8-dihydroneopterin 3'-phosphate + diphosphate + H+  (cytoplasm)
   KEGG R04638; MetaNetX MNXR97680

9. dihydroneopterin monophosphate dephosphorylase (r_0348), EC 3.6.-.-
   7,8-dihydroneopterin 3'-phosphate + H2O -> 7,8-dihydroneopterin + phosphate  (cytoplasm)
   Genes: GET3 [YDL100C]
   KEGG R04621; MetaNetX MNXR126238
   Note: MetaNetX ID curated (PR #220)

10. 4a-hydroxytetrahydrobiopterin hydro-lyase (r_4189), EC 4.2.1.96
   4a-Hydroxytetrahydrobiopterin <-> H2O + Dihydrobiopterin  (mitochondrion)
   Genes: MCO14 [YHL018W]
   KEGG R04734; MetaNetX MNXR143540
   Note: added after new annotation (PR #142) | MetaNetX ID curated (PR #220)

Genes: ABZ1, ABZ2, DFR1, FOL3, FOL1, GET3, FOL2, MCO14